blankName (saracardoso/Metabolic_Models): Fatty acid activation (endoplasmic reticular)
Organism: Homo sapiens
55 reactions and 11 genes.

reaction | equation | compartment | EC | gene rule | PMID
MAR02942 | AMP + lauroyl-CoA + PPi => ATP + CoA + lauric acid | endoplasmic reticulum | 6.2.1.3 | ACSL4 or ACSBG1 or ACSL3 or ACSBG2 or SLC27A2 or ACSL1 or ACSL6 or ACSL5 or MEIKIN | - Closed in the default model.
MAR02943 | AMP + PPi + tridecanoyl-CoA => ATP + CoA + tridecylic acid | endoplasmic reticulum | 6.2.1.3 | ACSL4 or ACSBG1 or ACSL3 or ACSBG2 or SLC27A2 or ACSL1 or ACSL6 or ACSL5 or MEIKIN | - Closed in the default model.
MAR02944 | AMP + myristoyl-CoA + PPi => ATP + CoA + myristic acid | endoplasmic reticulum | 6.2.1.3 | ACSL4 or ACSBG1 or ACSL3 or ACSBG2 or SLC27A2 or ACSL1 or ACSL6 or ACSL5 or MEIKIN | - Closed in the default model.
MAR02945 | 5-tetradecenoyl-CoA + AMP + PPi => ATP + CoA + physeteric acid | endoplasmic reticulum | 6.2.1.3 | ACSL4 or ACSBG1 or ACSL3 or ACSBG2 or SLC27A2 or ACSL1 or ACSL6 or ACSL5 or MEIKIN | - Closed in the default model.
MAR02946 | (9E)-tetradecenoic acid + ATP + CoA => (9E)-tetradecenoyl-CoA + AMP + PPi | endoplasmic reticulum | 6.2.1.3 | ACSL4 or ACSBG1 or ACSL3 or ACSBG2 or SLC27A2 or ACSL1 or ACSL6 or ACSL5 or MEIKIN | - Closed in the default model.
MAR02947 | (7Z)-tetradecenoic acid + ATP + CoA => (7Z)-tetradecenoyl-CoA + AMP + PPi | endoplasmic reticulum | 6.2.1.3 | ACSL4 or ACSBG1 or ACSL3 or ACSBG2 or SLC27A2 or ACSL1 or ACSL6 or ACSL5 or MEIKIN | - Closed in the default model.
MAR02948 | AMP + pentadecanoyl-CoA + PPi => ATP + CoA + pentadecylic acid | endoplasmic reticulum | 6.2.1.3 | ACSL4 or ACSBG1 or ACSL3 or ACSBG2 or SLC27A2 or ACSL1 or ACSL6 or ACSL5 or MEIKIN | - Closed in the default model.
MAR02949 | AMP + palmitoyl-CoA + PPi => ATP + CoA + palmitate | endoplasmic reticulum | 6.2.1.3 | ACSL4 or ACSBG1 or ACSL3 or ACSBG2 or SLC27A2 or ACSL1 or ACSL6 or ACSL5 or MEIKIN | 8584017, 10548543, 17379924, 17681178, 10548543 Closed in the default model.
MAR02951 | 7-hexadecenoyl-CoA + AMP + PPi => 7-palmitoleic acid + ATP + CoA | endoplasmic reticulum | 6.2.1.3 | ACSL4 or ACSBG1 or ACSL3 or ACSBG2 or SLC27A2 or ACSL1 or ACSL6 or ACSL5 or MEIKIN | - Closed in the default model.
MAR02952 | AMP + palmitoleoyl-CoA + PPi => ATP + CoA + palmitolate | endoplasmic reticulum | 6.2.1.3 | ACSL4 or ACSBG1 or ACSL3 or ACSBG2 or SLC27A2 or ACSL1 or ACSL6 or ACSL5 or MEIKIN | 8584017, 9784915, 10479480 Closed in the default model.
MAR02954 | AMP + heptadecanoyl-CoA + PPi => ATP + CoA + margaric acid | endoplasmic reticulum | 6.2.1.3 | ACSL4 or ACSBG1 or ACSL3 or ACSBG2 or SLC27A2 or ACSL1 or ACSL6 or ACSL5 or MEIKIN | - Closed in the default model.
MAR02955 | (10Z)-heptadecenoic acid + ATP + CoA => (10Z)-heptadecenoyl-CoA + AMP + PPi | endoplasmic reticulum | 6.2.1.3 | ACSL4 or ACSBG1 or ACSL3 or ACSBG2 or SLC27A2 or ACSL1 or ACSL6 or ACSL5 or MEIKIN | - Closed in the default model.
MAR02956 | 9-heptadecenoyl-CoA + AMP + PPi => 9-heptadecylenic acid + ATP + CoA | endoplasmic reticulum | 6.2.1.3 | ACSL4 or ACSBG1 or ACSL3 or ACSBG2 or SLC27A2 or ACSL1 or ACSL6 or ACSL5 or MEIKIN | - Closed in the default model.
MAR02957 | AMP + PPi + stearoyl-CoA => ATP + CoA + stearate | endoplasmic reticulum | 6.2.1.3 | ACSL4 or ACSBG1 or ACOT2 or ACSL3 or ACSBG2 or SLC27A2 or ACSL1 or ACSL6 or ACOT4 or ACSL5 or MEIKIN | 8584017 Closed in the default model.
MAR02959 | ATP + CoA + oleate => AMP + oleoyl-CoA + PPi | endoplasmic reticulum | 6.2.1.3 | ACSL4 or ACSBG1 or ACSL3 or ACSBG2 or SLC27A2 or ACSL1 or ACSL6 or ACSL5 or MEIKIN | 8584017 Closed in the default model.
MAR02961 | (9E)-octadecenoyl-CoA + AMP + PPi => ATP + CoA + elaidate | endoplasmic reticulum | 6.2.1.3 | ACSL4 or ACSBG1 or ACSL3 or ACSBG2 or SLC27A2 or ACSL1 or ACSL6 or ACSL5 or MEIKIN | - Closed in the default model.
MAR02962 | (13Z)-octadecenoic acid + ATP + CoA => (13Z)-octadecenoyl-CoA + AMP + PPi | endoplasmic reticulum | 6.2.1.3 | ACSL4 or ACSBG1 or ACSL3 or ACSBG2 or SLC27A2 or ACSL1 or ACSL6 or ACSL5 or MEIKIN | - Closed in the default model.
MAR02963 | AMP + cis-vaccenoyl-CoA + PPi => ATP + cis-vaccenic acid + CoA | endoplasmic reticulum | 6.2.1.3 | ACSL4 or ACSBG1 or ACSL3 or ACSBG2 or SLC27A2 or ACSL1 or ACSL6 or ACSL5 or MEIKIN | - Closed in the default model.
MAR02964 | (6Z,9Z)-octadecadienoic acid + ATP + CoA => (6Z,9Z)-octadecadienoyl-CoA + AMP + PPi | endoplasmic reticulum | 6.2.1.3 | ACSL4 or ACSBG1 or ACSL3 or ACSBG2 or SLC27A2 or ACSL1 or ACSL6 or ACSL5 or MEIKIN | - Closed in the default model.
MAR02965 | AMP + nonadecanoyl-CoA + PPi => ATP + CoA + nonadecylic acid | endoplasmic reticulum | 6.2.1.3 | ACSL4 or ACSBG1 or ACSL3 or ACSBG2 or SLC27A2 or ACSL1 or ACSL6 or ACSL5 or MEIKIN | - Closed in the default model.
MAR02966 | AMP + eicosanoyl-CoA + PPi => ATP + CoA + eicosanoate | endoplasmic reticulum | 6.2.1.3 | ACSL4 or ACSBG1 or ACSL3 or ACSBG2 or SLC27A2 or ACSL1 or ACSL6 or ACSL5 or MEIKIN | - Closed in the default model.
MAR02967 | (11Z)-eicosenoyl-CoA + AMP + PPi => ATP + cis-gondoic acid + CoA | endoplasmic reticulum | 6.2.1.3 | ACSL4 or ACSBG1 or ACSL3 or ACSBG2 or SLC27A2 or ACSL1 or ACSL6 or ACSL5 or MEIKIN | - Closed in the default model.
MAR02968 | (13Z)-eicosenoic acid + ATP + CoA => (13Z)-eicosenoyl-CoA + AMP + PPi | endoplasmic reticulum | 6.2.1.3 | ACSL4 or ACSBG1 or ACSL3 or ACSBG2 or SLC27A2 or ACSL1 or ACSL6 or ACSL5 or MEIKIN | - Closed in the default model.
MAR02969 | 9-eicosenoic acid + ATP + CoA => 9-eicosenoyl-CoA + AMP + PPi | endoplasmic reticulum | 6.2.1.3 | ACSL4 or ACSBG1 or ACSL3 or ACSBG2 or SLC27A2 or ACSL1 or ACSL6 or ACSL5 or MEIKIN | - Closed in the default model.
MAR02970 | (8Z,11Z)-eicosadienoyl-CoA + AMP + PPi => 8,11-eicosadienoic acid + ATP + CoA | endoplasmic reticulum | 6.2.1.3 | ACSL4 or ACSBG1 or ACSL3 or ACSBG2 or SLC27A2 or ACSL1 or ACSL6 or ACSL5 or MEIKIN | - Closed in the default model.
MAR02971 | (5Z,8Z,11Z)-eicosatrienoyl-CoA + AMP + PPi => ATP + CoA + mead acid | endoplasmic reticulum | 6.2.1.3 | ACSL4 or ACSBG1 or ACSL3 or ACSBG2 or SLC27A2 or ACSL1 or ACSL6 or ACSL5 or MEIKIN | - Closed in the default model.
MAR02972 | AMP + heneicosanoyl-CoA + PPi => ATP + CoA + henicosanoic acid | endoplasmic reticulum | 6.2.1.3 | ACSL4 or ACSBG1 or ACSL3 or ACSBG2 or SLC27A2 or ACSL1 or ACSL6 or ACSL5 or MEIKIN | - Closed in the default model.
MAR02973 | AMP + docosanoyl-CoA + PPi => ATP + behenic acid + CoA | endoplasmic reticulum | 6.2.1.3 | ACSL4 or ACSBG1 or ACSL3 or ACSBG2 or SLC27A2 or ACSL1 or ACSL6 or ACSL5 or MEIKIN | - Closed in the default model.
MAR02974 | (13Z)-docosenoyl-CoA + AMP + PPi => ATP + cis-erucic acid + CoA | endoplasmic reticulum | 6.2.1.3 | ACSL4 or ACSBG1 or ACSL3 or ACSBG2 or SLC27A2 or ACSL1 or ACSL6 or ACSL5 or MEIKIN | - Closed in the default model.
MAR02975 | (11Z)-docosenoyl-CoA + AMP + PPi => ATP + cis-cetoleic acid + CoA | endoplasmic reticulum | 6.2.1.3 | ACSL4 or ACSBG1 or ACSL3 or ACSBG2 or SLC27A2 or ACSL1 or ACSL6 or ACSL5 or MEIKIN | - Closed in the default model.
MAR02976 | AMP + PPi + tricosanoyl-CoA => ATP + CoA + tricosanoic acid | endoplasmic reticulum | 6.2.1.3 | ACSL4 or ACSBG1 or ACSL3 or ACSBG2 or SLC27A2 or ACSL1 or ACSL6 or ACSL5 or MEIKIN | - Closed in the default model.
MAR02977 | AMP + PPi + tetracosanoyl-CoA => ATP + CoA + lignocerate | endoplasmic reticulum | 6.2.1.3 | ACSL4 or ACSBG1 or ACSL3 or ACSBG2 or SLC27A2 or ACSL1 or ACSL6 or ACSL5 or MEIKIN | - Closed in the default model.
MAR02978 | (15Z)-tetracosenoyl-CoA + AMP + PPi => ATP + CoA + nervonic acid | endoplasmic reticulum | 6.2.1.3 | ACSL4 or ACSBG1 or ACSL3 or ACSBG2 or SLC27A2 or ACSL1 or ACSL6 or ACSL5 or MEIKIN | - Closed in the default model.
MAR02979 | AMP + hexacosanoyl-CoA + PPi => ATP + cerotic acid + CoA | endoplasmic reticulum | 6.2.1.3 | ACSL4 or ACSBG1 or ACSL3 or ACSBG2 or SLC27A2 or ACSL1 or ACSL6 or ACSL5 or MEIKIN | - Closed in the default model.
MAR02980 | AMP + hexacosenoyl-CoA + PPi => ATP + CoA + ximenic acid | endoplasmic reticulum | 6.2.1.3 | ACSL4 or ACSBG1 or ACSL3 or ACSBG2 or SLC27A2 or ACSL1 or ACSL6 or ACSL5 or MEIKIN | - Closed in the default model.
MAR02981 | AMP + linolenoyl-CoA + PPi => ATP + CoA + linolenate | endoplasmic reticulum | 6.2.1.3 | ACSL4 or ACSBG1 or ACSL3 or ACSBG2 or SLC27A2 or ACSL1 or ACSL6 or ACSL5 or MEIKIN | - Closed in the default model.
MAR02982 | (6Z,9Z,12Z,15Z)-octadecatetraenoyl-CoA + AMP + PPi <=> ATP + CoA + stearidonic acid | endoplasmic reticulum | 6.2.1.3 | ACSL4 or ACSBG1 or ACSL3 or ACSBG2 or SLC27A2 or ACSL1 or ACSL6 or ACSL5 or MEIKIN | -
MAR02983 | (8Z,11Z,14Z,17Z)-eicosatetraenoyl-CoA + AMP + PPi => ATP + CoA + omega-3-arachidonic acid | endoplasmic reticulum | 6.2.1.3 | ACSL4 or ACSBG1 or ACSL3 or ACSBG2 or SLC27A2 or ACSL1 or ACSL6 or ACSL5 or MEIKIN | - Closed in the default model.
MAR02984 | (5Z,8Z,11Z,14Z,17Z)-eicosapentaenoyl-CoA + AMP + PPi <=> ATP + CoA + EPA | endoplasmic reticulum | 6.2.1.3 | ACSL4 or ACSBG1 or ACSL3 or ACSBG2 or SLC27A2 or ACSL1 or ACSL6 or ACSL5 or MEIKIN | 10479480, 9784915, 10479480, 9784915
MAR02985 | (7Z,10Z,13Z,16Z,19Z)-docosapentaenoyl-CoA + AMP + PPi => ATP + CoA + DPA | endoplasmic reticulum | 6.2.1.3 | ACSL4 or ACSBG1 or ACSL3 or ACSBG2 or SLC27A2 or ACSL1 or ACSL6 or ACSL5 or MEIKIN | - Closed in the default model.
MAR02986 | (9Z,12Z,15Z,18Z,21Z)-TPA + ATP + CoA => (9Z,12Z,15Z,18Z,21Z)-tetracosapentaenoyl-CoA + AMP + PPi | endoplasmic reticulum | 6.2.1.3 | ACSL4 or ACSBG1 or ACSL3 or ACSBG2 or SLC27A2 or ACSL1 or ACSL6 or ACSL5 or MEIKIN | - Closed in the default model.
MAR02987 | (6Z,9Z,12Z,15Z,18Z,21Z)-THA + ATP + CoA => (6Z,9Z,12Z,15Z,18Z,21Z)-tetracosahexaenoyl-CoA + AMP + PPi | endoplasmic reticulum | 6.2.1.3 | ACSL4 or ACSBG1 or ACSL3 or ACSBG2 or SLC27A2 or ACSL1 or ACSL6 or ACSL5 or MEIKIN | 9784915, 9784915 Closed in the default model.
MAR02988 | (4Z,7Z,10Z,13Z,16Z,19Z)-docosahexaenoyl-CoA + AMP + PPi => ATP + CoA + DHA | endoplasmic reticulum | 6.2.1.3 | ACSL4 or ACSBG1 or ACSL3 or ACSBG2 or SLC27A2 or ACSL1 or ACSL6 or ACSL5 or MEIKIN | - Closed in the default model.
MAR02989 | (11Z,14Z,17Z)-eicosatrienoic acid + ATP + CoA => (11Z,14Z,17Z)-eicosatrienoyl-CoA + AMP + PPi | endoplasmic reticulum | 6.2.1.3 | ACSL4 or ACSBG1 or ACSL3 or ACSBG2 or SLC27A2 or ACSL1 or ACSL6 or ACSL5 or MEIKIN | - Closed in the default model.
MAR02990 | 13,16,19-docosatrienoic acid + ATP + CoA => 13,16,19-docosatrienoyl-CoA + AMP + PPi | endoplasmic reticulum | 6.2.1.3 | ACSL4 or ACSBG1 or ACSL3 or ACSBG2 or SLC27A2 or ACSL1 or ACSL6 or ACSL5 or MEIKIN | - Closed in the default model.
MAR02991 | AMP + linoleoyl-CoA + PPi <=> ATP + CoA + linoleate | endoplasmic reticulum | 6.2.1.3 | ACSL4 or ACSBG1 or ACSL3 or ACSBG2 or SLC27A2 or ACSL1 or ACSL6 or ACSL5 or MEIKIN | 8584017
MAR02992 | AMP + gamma-linolenoyl-CoA + PPi => ATP + CoA + gamma-linolenate | endoplasmic reticulum | 6.2.1.3 | ACSL4 or ACSBG1 or ACSL3 or ACSBG2 or SLC27A2 or ACSL1 or ACSL6 or ACSL5 or MEIKIN | 8584017 Closed in the default model.
MAR02994 | AMP + dihomo-gamma-linolenoyl-CoA + PPi => ATP + CoA + dihomo-gamma-linolenate | endoplasmic reticulum | 6.2.1.3 | ACSL4 or ACSBG1 or ACSL3 or ACSBG2 or SLC27A2 or ACSL1 or ACSL6 or ACSL5 or MEIKIN | - Closed in the default model.
MAR02996 | AMP + arachidonyl-CoA + PPi => arachidonate + ATP + CoA | endoplasmic reticulum | 6.2.1.3 | ACSL4 or ACSBG1 or ACSL3 or ACSBG2 or SLC27A2 or ACSL1 or ACSL6 or ACSL5 or MEIKIN | 8584017, 12525535, 11889465 Closed in the default model.
MAR02998 | (7Z,10Z,13Z,16Z)-docosatetraenoyl-CoA + AMP + PPi => adrenic acid + ATP + CoA | endoplasmic reticulum | 6.2.1.3 | ACSL4 or ACSBG1 or ACSL3 or ACSBG2 or SLC27A2 or ACSL1 or ACSL6 or ACSL5 or MEIKIN | - Closed in the default model.
MAR02999 | (9Z,12Z,15Z,18Z)-TTA + ATP + CoA => (9Z,12Z,15Z,18Z)-tetracosatetraenoyl-CoA + AMP + PPi | endoplasmic reticulum | 6.2.1.3 | ACSL4 or ACSBG1 or ACSL3 or ACSBG2 or SLC27A2 or ACSL1 or ACSL6 or ACSL5 or MEIKIN | - Closed in the default model.
MAR03000 | (6Z,9Z,12Z,15Z,18Z)-TPA + ATP + CoA => (6Z,9Z,12Z,15Z,18Z)-tetracosapentaenoyl-CoA + AMP + PPi | endoplasmic reticulum | 6.2.1.3 | ACSL4 or ACSBG1 or ACSL3 or ACSBG2 or SLC27A2 or ACSL1 or ACSL6 or ACSL5 or MEIKIN | 10479480, 9784915, 10479480, 9784915 Closed in the default model.
MAR03001 | (4Z,7Z,10Z,13Z,16Z)-DPA + ATP + CoA => (4Z,7Z,10Z,13Z,16Z)-docosapentaenoyl-CoA + AMP + PPi | endoplasmic reticulum | 6.2.1.3 | ACSL4 or ACSBG1 or ACSL3 or ACSBG2 or SLC27A2 or ACSL1 or ACSL6 or ACSL5 or MEIKIN | - Closed in the default model.
MAR03002 | (11Z,14Z)-eicosadienoic acid + ATP + CoA => (11Z,14Z)-eicosadienoyl-CoA + AMP + PPi | endoplasmic reticulum | 6.2.1.3 | ACSL4 or ACSBG1 or ACSL3 or ACSBG2 or SLC27A2 or ACSL1 or ACSL6 or ACSL5 or MEIKIN | - Closed in the default model.
MAR03003 | (13Z,16Z)-docosadienoic acid + ATP + CoA => (13Z,16Z)-docosadienoyl-CoA + AMP + PPi | endoplasmic reticulum | 6.2.1.3 | ACSL4 or ACSBG1 or ACSL3 or ACSBG2 or SLC27A2 or ACSL1 or ACSL6 or ACSL5 or MEIKIN | - Closed in the default model.

Genes: ACSL4, ACSBG1, ACSL3, ACSBG2, SLC27A2, ACSL1, ACSL6, ACSL5, MEIKIN, ACOT2, ACOT4